One subsystem of Lactobacillus farciminis KCTC 3681 (Tjmoutinho/Lactobacillus), a genome-scale metabolic model of Companilactobacillus farciminis KCTC 3681 = DSM 20184: 14 reactions and 13 genes.
The model file names no subsystems; reactions are grouped by the subsystem or pathway that their identifiers have in BiGG, VMH, KEGG or MetaCyc, so a group may be only a fragment of its pathway.

- 2-Oxoglutarate + L-histidinol-phosphate ⇌ L-Glutamate + imidazole acetol-phosphate in the cytosol. 5-Amino-2-oxopentanoate:2-oxoglutarate aminotransferase (EC 2.6.1.9), encoded by 936140_._3_._peg_._2048.
- H2O + N-Formyl-L-glutamate ⇌ L-Glutamate + Formate in the cytosol. N-Formyl-L-glutamate amidohydrolase (EC 3.5.1.68), encoded by 936140_._3_._peg_._180.
- L-Glutamate + Formamide → H2O + N-Formimino-L-glutamate in the cytosol. N-Formimino-L-glutamate formiminohydrolase (EC 3.5.3.8), encoded by 936140_._3_._peg_._1197.
- L-Glutamate + 5-Formiminotetrahydrofolate ⇌ Tetrahydrofolate + N-Formimino-L-glutamate in the cytosol. 5-Formiminotetrahydrofolate:L-glutamate N-formiminotransferase (EC 2.1.2.5), encoded by 936140_._3_._peg_._1149.
- H2O + N-Formyl-L-aspartate ⇌ L-Aspartate + Formate in the cytosol. N-Formyl-L-aspartate amidohydrolase (EC 3.5.1.15, 3.5.1.8), encoded by 936140_._3_._peg_._40.
- ATP + PRPP → PPi + H+ + Phosphoribosyl-ATP in the cytosol. 1-(5-phospho-D-ribosyl)-ATP:diphosphate phospho-alpha-D-ribosyl-transferase (EC 2.4.2.17), encoded by 936140_._3_._peg_._2058.
- H2O + Phosphoribosyl-ATP → PPi + 2 H+ + Phosphoribosyl-AMP in the cytosol. Phosphoribosyl-ATP pyrophosphohydrolase (EC 3.6.1.31), encoded by 936140_._3_._peg_._2049 and 936140_._3_._peg_._2050.
- H2O + Phosphoribosyl-AMP ⇌ phosphoribosylformiminoaicar-phosphate in the cytosol. 1-(5-phospho-D-ribosyl)-AMP 1,6-hydrolase (EC 3.5.4.19), encoded by 936140_._3_._peg_._2049 and 936140_._3_._peg_._2050.
- H+ + phosphoribosylformiminoaicar-phosphate ⇌ phosphoribulosylformimino-AICAR-phosphate in the cytosol. N-(5'-Phospho-D-ribosylformimino)-5-amino-1- (5''-phospho-D-ribosyl)-4-imidazolecarboxamide ketol-isomerase (EC 5.3.1.16), encoded by 936140_._3_._peg_._2052.
- L-Glutamine + phosphoribulosylformimino-AICAR-phosphate → L-Glutamate + 2 H+ + D-erythro-imidazol-glycerol-phosphate + AICAR in the cytosol. Imidazole-glycerol-3-phosphate synthase (EC 2.4.2.-, 4.1.3.-, 4.3.2.10), encoded by 936140_._3_._peg_._2051.
- D-erythro-imidazol-glycerol-phosphate → H2O + imidazole acetol-phosphate in the cytosol. D-erythro-1-(Imidazol-4-yl)glycerol 3-phosphate hydro-lyase (EC 4.2.1.19), encoded by 936140_._3_._peg_._2054.
- H2O + L-histidinol-phosphate → Phosphate + L-Histidinol in the cytosol. L-Histidinol-phosphate phosphohydrolase (EC 3.1.3.15), encoded by 936140_._3_._peg_._2059.
- NAD + L-Histidinol ⇌ NADH + H+ + L-Histidinal in the cytosol. L-Histidinol:NAD+ oxidoreductase (EC 1.1.1.23), encoded by 936140_._3_._peg_._2055 or 936140_._3_._peg_._2055.
- H2O + NAD + L-Histidinal → NADH + 2 H+ + L-Histidine in the cytosol. L-Histidinal:NAD+ oxidoreductase (EC 1.1.1.23), encoded by 936140_._3_._peg_._2055 or 936140_._3_._peg_._2055.

Genes: 936140_._3_._peg_._2048, 936140_._3_._peg_._2058, 936140_._3_._peg_._2059, 936140_._3_._peg_._2055, 936140_._3_._peg_._180, 936140_._3_._peg_._2049, 936140_._3_._peg_._2050, 936140_._3_._peg_._2052, 936140_._3_._peg_._40, 936140_._3_._peg_._2051, 936140_._3_._peg_._1197, 936140_._3_._peg_._2054, 936140_._3_._peg_._1149

Subsystem: Histidine metabolism